KBase model GCF_000747345.1: Folate biosynthesis
Organism: Bacillus sp. X1(2014)
15 reactions and 10 genes.
The model file names no subsystems; reactions are grouped by the subsystem or pathway that their identifiers have in BiGG, VMH, KEGG or MetaCyc, so a group may be only a fragment of its pathway.

reaction | equation | compartment | EC | gene rule | PMID
5,6,7,8-tetrahydrobiopterin:NAD+ oxidoreductase | NADH + H+ + Dihydrobiopterin ⇌ NAD + Tetrahydrobiopterin | cytosol | 1.5.1.34, 1.6.99.7 | HW35_RS07975 | -
5,6,7,8-tetrahydrobiopterin:NADP+ oxidoreductase | NADPH + H+ + Dihydrobiopterin ⇌ NADP + Tetrahydrobiopterin | cytosol | 1.5.1.34 | HW35_RS07975 | -
chorismate:L-glutamine aminotransferase | L-Glutamine + Chorismate ⇌ L-Glutamate + ADC | cytosol | 2.6.1.85 | HW35_RS14805 or (HW35_RS14805 and HW35_RS02410) or HW35_RS14800 | -
7,8-dihydropteroate:L-glutamate ligase (ADP-forming) | ATP + L-Glutamate + Dihydropteroate → ADP + Phosphate + H+ + Dihydrofolate | cytosol | 6.3.2.12, 6.3.2.17 | HW35_RS04915 | -
Tetrahydrofolate:L-glutamate gamma-ligase (ADP-forming) | ATP + L-Glutamate + Tetrahydrofolate → ADP + Phosphate + H+ + THF-L-glutamate | cytosol | 6.3.2.17 | HW35_RS04915 | -
4-amino-4-deoxychorismate pyruvate-lyase | ADC → Pyruvate + H+ + ABEE | cytosol | 4.1.3.38 | HW35_RS14810 | -
2-amino-4-hydroxy-6-hydroxymethyl-7,8-dihydropteridine-diphosphate:4-aminobenzoate 2-amino-4-hydroxydihydropteridine-6-methenyltransferase | ABEE + 2-Amino-4-hydroxy-6-hydroxymethyl-7-8-dihydropteridinediphosphate → PPi + H+ + Dihydropteroate | cytosol | 2.5.1.15 | HW35_RS09840 | -
2-amino-4-hydroxy-6-hydroxymethyl-7,8-dihydropteridine:4-aminobenzoate 2-amino-4-hydroxydihydropteridine-6-methenyltransferase | ABEE + 6-hydroxymethyl dihydropterin ⇌ H2O + Dihydropteroate | cytosol | 2.5.1.15 | HW35_RS09840 | -
GTP 8,9-hydrolase | H2O + GTP → Formamidopyrimidine nucleoside triphosphate | cytosol | 3.5.4.16 | HW35_RS03170 | -
formamidopyrimidine nucleoside triphosphate amidohydrolase | H2O + Formamidopyrimidine nucleoside triphosphate ⇌ Formate + H+ + 2,5-Diaminopyrimidine nucleoside triphosphate | cytosol | 3.5.4.16 | HW35_RS03170 | -
2,5-Diaminopyrimidine nucleoside triphosphate mutase | 2,5-Diaminopyrimidine nucleoside triphosphate ⇌ 2,5-Diamino-6-(5'-triphosphoryl-3',4'-trihydroxy-2'-oxopentyl)- amino-4-oxopyrimidine | cytosol | 3.5.4.16 | HW35_RS03170 | -
2-Amino-4-hydroxy-6-(erythro-1,2,3-trihydroxypropyl) dihydropteridine triphosphate hydrolase | 2,5-Diamino-6-(5'-triphosphoryl-3',4'-trihydroxy-2'-oxopentyl)- amino-4-oxopyrimidine → H2O + 7,8-Dihydroneopterin 3'-triphosphate | cytosol | 3.5.4.16 | HW35_RS03170 | -
2-Amino-4-hydroxy-6-(erythro-1,2,3-trihydroxypropyl) dihydropteridine triphosphate phosphohydrolase (alkaline optimum) | 3 H2O + 7,8-Dihydroneopterin 3'-triphosphate → 3 Phosphate + 3 H+ + Dihydroneopterin | cytosol | 3.1.3.1 | - | -
2-amino-4-hydroxy-6-(D-erythro-1,2,3-trihydroxypropyl)-7,8-dihydropteridine glycolaldehyde-lyase | Dihydroneopterin ⇌ Glycolaldehyde + 6-hydroxymethyl dihydropterin | cytosol | 4.1.2.25 | HW35_RS09845 | -
ATP:2-amino-4-hydroxy-6-hydroxymethyl-7,8-dihydropteridine 6'-pyrophosphotransferase | ATP + 6-hydroxymethyl dihydropterin ⇌ AMP + H+ + 2-Amino-4-hydroxy-6-hydroxymethyl-7-8-dihydropteridinediphosphate | cytosol | 2.7.6.3 | HW35_RS09850 | -

Genes: HW35_RS09840, HW35_RS09845, HW35_RS03170, HW35_RS09850, HW35_RS07975, HW35_RS14810, HW35_RS14805, HW35_RS02410, HW35_RS14800, HW35_RS04915